# Phenylalanine metabolism - Bordetella pertussis CS
KEGG pathway bpc00360
Organism: Bordetella pertussis CS (Prokaryotes > Bacteria > Betaproteobacteria > Bordetella)
Projected from a reference pathway through KEGG orthologs, so not all of it need apply to this organism.
Class: Metabolism > Amino acid metabolism

Phenylacetate degradation, phenylaxetate => acetyl-CoA/succinyl-CoA (module M00878, partly present)
1) Phenylacetic acid => Phenylacetyl-CoA. ATP + Phenylacetic acid + CoA <=> AMP + Diphosphate + Phenylacetyl-CoA (R02539, EC 6.2.1.30). Catalysed by phenylacetate-CoA ligase: paaK (BPTD_2632), BPTD_3150.
2) Phenylacetyl-CoA => 2-(1,2-Epoxy-1,2-dihydrophenyl)acetyl-CoA. Phenylacetyl-CoA + Oxygen + NADPH + H+ <=> 2-(1,2-Epoxy-1,2-dihydrophenyl)acetyl-CoA + H2O + NADP+ (R09838, EC 1.14.13.149). Catalysed by ring-1,2-phenylacetyl-CoA epoxidase subunit PaaA: paaA (BPTD_2641); ring-1,2-phenylacetyl-CoA epoxidase subunit PaaB: paaB (BPTD_2640); ring-1,2-phenylacetyl-CoA epoxidase subunit PaaC: paaC (BPTD_2639); ring-1,2-phenylacetyl-CoA epoxidase subunit PaaD: paaD (BPTD_2638).
3) 2-(1,2-Epoxy-1,2-dihydrophenyl)acetyl-CoA <=> 2-Oxepin-2(3H)-ylideneacetyl-CoA (R09837, EC 5.3.3.18). Catalysed by 2-(1,2-epoxy-1,2-dihydrophenyl)acetyl-CoA isomerase: BPTD_0432, BPTD_0642, BPTD_1760, paaG (BPTD_1785), BPTD_2060, paaG (BPTD_2634).
4) 2-Oxepin-2(3H)-ylideneacetyl-CoA => 3-Oxo-5,6-dehydrosuberyl-CoA semialdehyde. Reaction R09836. No gene is listed for this step.
5) 3-Oxo-5,6-dehydrosuberyl-CoA semialdehyde => 3-Oxo-5,6-dehydrosuberyl-CoA. Reaction R09820. No gene is listed for this step.
6) 3-Oxo-5,6-dehydrosuberyl-CoA => 5-Carboxy-2-pentenoyl-CoA. 3-Oxo-5,6-dehydrosuberyl-CoA + CoA <=> 5-Carboxy-2-pentenoyl-CoA + Acetyl-CoA (R09839, EC 2.3.1.223). Catalysed by 2-(1,2-epoxy-1,2-dihydrophenyl)acetyl-CoA isomerase: BPTD_0432, BPTD_0642, BPTD_1760, paaG, BPTD_2060.
7) 5-Carboxy-2-pentenoyl-CoA => (3S)-3-Hydroxyadipyl-CoA. 5-Carboxy-2-pentenoyl-CoA + H2O <=> (3S)-3-Hydroxyadipyl-CoA (R06942, EC 4.2.1.17). Catalysed by enoyl-CoA hydratase: BPTD_3236.
8) (3S)-3-Hydroxyadipyl-CoA => 3-Oxoadipyl-CoA. (3S)-3-Hydroxyadipyl-CoA + NAD+ <=> 3-Oxoadipyl-CoA + NADH + H+ (R06941, EC 1.1.1.157). Catalysed by 3-hydroxybutyryl-CoA dehydrogenase: BPTD_0215.
9) 3-Oxoadipyl-CoA => Succinyl-CoA. Reaction R00829. No gene is listed for this step.

Further reactions
  trans-Cinnamate => cis-3-(3-Carboxyethenyl)-3,5-cyclohexadiene-1,2-diol. trans-Cinnamate + Oxygen + NADH + H+ <=> cis-3-(3-Carboxyethenyl)-3,5-cyclohexadiene-1,2-diol + NAD+ (R06783, EC 1.14.12.19). Catalysed by 3-phenylpropionate/trans-cinnamate dioxygenase ferredoxin reductase component: BPTD_0594, BPTD_1633; 3-phenylpropionate/trans-cinnamate dioxygenase ferredoxin component: BPTD_0595.
  trans-3-Hydroxycinnamate => trans-2,3-Dihydroxycinnamate. trans-3-Hydroxycinnamate + Oxygen + NADH + H+ <=> trans-2,3-Dihydroxycinnamate + H2O + NAD+ (R06787, EC 1.14.13.127). Catalysed by 3-(3-hydroxy-phenyl)propionate hydroxylase: BPTD_3093.
  3-(3-Hydroxyphenyl)propanoic acid => 3-(2,3-Dihydroxyphenyl)propanoate. 3-(3-Hydroxyphenyl)propanoic acid + Oxygen + NADH + H+ <=> 3-(2,3-Dihydroxyphenyl)propanoate + H2O + NAD+ (R06786, EC 1.14.13.127). Catalysed by 3-(3-hydroxy-phenyl)propionate hydroxylase: BPTD_3093.
  Phenylpropanoate => cis-3-(Carboxy-ethyl)-3,5-cyclo-hexadiene-1,2-diol. Phenylpropanoate + Oxygen + NADH + H+ <=> cis-3-(Carboxy-ethyl)-3,5-cyclo-hexadiene-1,2-diol + NAD+ (R06782, EC 1.14.12.19). Catalysed by 3-phenylpropionate/trans-cinnamate dioxygenase ferredoxin reductase component: BPTD_0594, BPTD_1633; 3-phenylpropionate/trans-cinnamate dioxygenase ferredoxin component: BPTD_0595.
  Phenylacetyl-CoA => Phenylacetic acid. Phenylacetyl-CoA + H2O <=> Phenylacetic acid + CoA (R09840, EC 3.1.2.-). Catalysed by acyl-CoA thioesterase: paaI (BPTD_2633).
  Phenylpyruvate <=> L-Phenylalanine. L-Phenylalanine + 2-Oxoglutarate <=> Phenylpyruvate + L-Glutamate (R00694, EC 2.6.1.1, 2.6.1.57, 2.6.1.9). Catalysed by aspartate aminotransferase: aspC (BPTD_1176); histidinol-phosphate aminotransferase: his1 (BPTD_2160), hisC (BPTD_3713); aromatic-amino-acid transaminase: tyrB (BPTD_1772), tyrB (BPTD_2810).
  D-Phenylalanine => Phenylpyruvate. D-Phenylalanine + H2O + Quinone <=> Phenylpyruvate + Ammonia + Hydroquinone (R01374, EC 1.4.5.1). Catalysed by D-amino-acid dehydrogenase: dadA (BPTD_1795), BPTD_2175, BPTD_2976.
  Phenylpyruvate => 2-Hydroxyphenylacetate. Phenylpyruvate + Oxygen <=> 2-Hydroxyphenylacetate + CO2 (R01372, EC 1.13.11.27). Catalysed by 4-hydroxyphenylpyruvate dioxygenase: bllY (BPTD_3004).
  D-Phenylalanine <=> Phenylpyruvate. D-Phenylalanine + 2-Oxoglutarate <=> Phenylpyruvate + D-Glutamate (R01582, EC 2.6.1.21). Catalysed by D-alanine transaminase: BPTD_0101, BPTD_0770.
  2-Phenylacetamide => Phenylacetic acid. 2-Phenylacetamide + H2O <=> Phenylacetic acid + Ammonia (R02540, EC 3.5.1.4). Catalysed by amidase: BPTD_0499, BPTD_0725, BPTD_2007.

Compounds on the reference map, across all species
Pyruvate; Acetyl-CoA; Succinate; L-Phenylalanine; L-Tyrosine; Acetaldehyde; Succinyl-CoA; Fumarate; Phenylpyruvate; trans-Cinnamate; Benzoyl-CoA; Phenylacetyl-CoA; 2-Hydroxy-2,4-pentadienoate; Phenylacetaldehyde; 4-Hydroxyphenylacetate; 3-(2-Hydroxyphenyl)propanoate; trans-2-Hydroxycinnamate; alpha-Oxo-benzeneacetic acid; 3-Oxoadipyl-CoA; D-Phenylalanine; 2-Phenylacetamide; 2-Hydroxy-3-phenylpropenoate; N-Acetyl-L-phenylalanine; 4-Hydroxy-2-oxopentanoate; 3-(2,3-Dihydroxyphenyl)propanoate; Phenylacetylglutamine; 2-Hydroxy-6-oxonona-2,4-diene-1,9-dioate; Phenethylamine; 3-Hydroxyphenylacetate; Phenylacetylglycine; Phenyllactate; Phenylpropanoate; 2-Hydroxyphenylacetate; Phenylethyl alcohol; 2,6-Dihydroxyphenylacetate; Phenylacetic acid; 3-(3-Hydroxyphenyl)propanoic acid; cis-3-(Carboxy-ethyl)-3,5-cyclo-hexadiene-1,2-diol; trans-3-Hydroxycinnamate; cis-3-(3-Carboxyethenyl)-3,5-cyclohexadiene-1,2-diol; trans-2,3-Dihydroxycinnamate; 2-Hydroxy-6-ketononatrienedioate; 5-Carboxy-2-pentenoyl-CoA; (3S)-3-Hydroxyadipyl-CoA; Phenylglyoxylyl-CoA; 3-Oxo-5,6-dehydrosuberyl-CoA; 3-Oxo-5,6-dehydrosuberyl-CoA semialdehyde; 2-Oxepin-2(3H)-ylideneacetyl-CoA; 2-(1,2-Epoxy-1,2-dihydrophenyl)acetyl-CoA; Polyporic acid

Related pathways
  Glycolysis / Gluconeogenesis; Citrate cycle (TCA cycle); Tyrosine metabolism; Benzoate degradation; Phenylalanine, tyrosine and tryptophan biosynthesis; Styrene degradation
